Galactose metabolism in Mycobacterium tuberculosis H37Rv
Subsystem of Opt83332_1_SEED_model, Mycobacterium Tuberculosis H37Rv (wbryant/incognito), a genome-scale metabolic model of Mycobacterium tuberculosis H37Rv. It holds 5 reactions and 7 genes.
The model file names no subsystems; reactions are grouped by the subsystem or pathway that their identifiers have in BiGG, VMH, KEGG or MetaCyc, so a group may be only a fragment of its pathway.

1. UDPglucose 4-epimerase, EC 5.1.3.2
   UDP-glucose <=> UDP-galactose  (cytosol)
   Genes: galE1 [Rv3634c]

2. UTP:alpha-D-hexose-1-phosphate uridylyltransferase, EC 2.7.7.10
   D-Galactose 1-phosphate + UTP <=> UDP-galactose + PPi  (cytosol)
   Genes: galT [Rv0618] and Rv0619

3. UDP-D-galactopyranose furanomutase, EC 5.4.99.9
   UDP-galactose <=> UDP-D-galacto-1,4-furanose  (cytosol)
   Genes: glf [Rv3809c]

4. ATP:D-tagatose-6-phosphate 1-phosphotransferase, EC 2.7.1.145
   ATP + D-Tagatose 6-phosphate <=> ADP + D-Tagatose 1,6-biphosphate  (cytosol)
   Genes: pfkB [Rv2029c] or pfkA [Rv3010c]

5. ATP:D-galactose 1-phosphotransferase, EC 2.7.1.6
   ATP + Galactose <=> D-Galactose 1-phosphate + ADP  (cytosol)
   Genes: galK [Rv0620]